Pathway: Metabolic pathways - Salmonella enterica subsp. enterica serovar Paratyphi B (part 5 of 10)
KEGG pathway spq01100
Organism: Salmonella enterica subsp. enterica serovar Paratyphi B (Prokaryotes > Bacteria > Enterobacteria > Salmonella)
The steps and any description are KEGG's general ones. This genome's genes are matched to them by orthology.

Histidine degradation, histidine => N-formiminoglutamate => glutamate (module M00045, complete in this genome):
(2) Urocanate <=> 4-Imidazolone-5-propanoate. 4-Imidazolone-5-propanoate <=> Urocanate + H2O (R02914, EC 4.2.1.49). Catalysed by urocanate hydratase: SPAB_02729.
(3) 4-Imidazolone-5-propanoate <=> N-Formimino-L-glutamate. 4-Imidazolone-5-propanoate + H2O <=> N-Formimino-L-glutamate (R02288, EC 3.5.2.7). Catalysed by imidazolonepropionase: SPAB_02732.
(4) N-Formimino-L-glutamate <=> N-Formyl-L-glutamate. Reaction R02286. No gene is listed for this step.
(5) N-Formyl-L-glutamate <=> L-Glutamate. Reaction R00525. No gene is listed for this step.
* Alternative to steps 4-5: N-Formimino-L-glutamate <=> L-Glutamate. N-Formimino-L-glutamate + H2O <=> L-Glutamate + Formamide (R02285, EC 3.5.3.8). Catalysed by formiminoglutamase: SPAB_02731.

Assimilatory sulfate reduction, sulfate => H2S (module M00176, complete in this genome):
(1) Sulfate <=> Adenylyl sulfate. ATP + Sulfate <=> Diphosphate + Adenylyl sulfate (R00529, EC 2.7.7.4). Catalysed by sulfate adenylyltransferase subunit 1: SPAB_03649; sulfate adenylyltransferase subunit 2: SPAB_03650.
(2) Adenylyl sulfate <=> 3'-Phosphoadenylyl sulfate. ATP + Adenylyl sulfate <=> ADP + 3'-Phosphoadenylyl sulfate (R00509, EC 2.7.1.25). Catalysed by adenylylsulfate kinase: SPAB_03648.
(3) 3'-Phosphoadenylyl sulfate <=> Sulfite. Thioredoxin + 3'-Phosphoadenylyl sulfate <=> Thioredoxin disulfide + Sulfite + Adenosine 3',5'-bisphosphate (R02021, EC 1.8.4.8). Catalysed by phosphoadenosine phosphosulfate reductase: SPAB_03655.
(4) Sulfite <=> Hydrogen sulfide. Hydrogen sulfide + 3 NADP+ + 3 H2O <=> Sulfite + 3 NADPH + 3 H+ (R00858, EC 1.8.1.2). Catalysed by sulfite reductase (NADPH) flavoprotein alpha-component: SPAB_03657; sulfite reductase (NADPH) hemoprotein beta-component: SPAB_03656; anaerobic sulfite reductase subunit C: SPAB_00381; anaerobic sulfite reductase subunit A: SPAB_00383; anaerobic sulfite reductase subunit B: SPAB_00382.

Glycine cleavage system (module M00621, complete in this genome):
(1) Glycine + Lipoylprotein <=> [Protein]-S8-aminomethyldihydrolipoyllysine + CO2 (R03425, EC 1.4.4.2). Catalysed by glycine cleavage system P protein (glycine dehydrogenase): SPAB_03802.
(2) [Protein]-S8-aminomethyldihydrolipoyllysine + Tetrahydrofolate <=> Dihydrolipoylprotein + 5,10-Methylenetetrahydrofolate + Ammonia (R04125, EC 2.1.2.10). Catalysed by glycine cleavage system T protein (aminomethyltransferase): SPAB_03805.
(3) Dihydrolipoylprotein <=> Lipoylprotein. Dihydrolipoylprotein + NAD+ <=> Lipoylprotein + NADH + H+ (R03815, EC 1.8.1.4). Catalysed by dihydrolipoyl dehydrogenase: SPAB_00192.
(4) From the substrate of step 2: Glycine + Tetrahydrofolate <=> Ammonia + 5,10-Methylenetetrahydrofolate. Glycine + Tetrahydrofolate + NAD+ <=> 5,10-Methylenetetrahydrofolate + Ammonia + CO2 + NADH + H+ (R01221, EC 1.4.1.27). Catalysed by glycine cleavage system P protein (glycine dehydrogenase): SPAB_03802; dihydrolipoyl dehydrogenase: SPAB_00192; glycine cleavage system T protein (aminomethyltransferase): SPAB_03805; glycine cleavage system H protein: SPAB_03803.

Galactose degradation, Leloir pathway, galactose => alpha-D-glucose-1P (module M00632, complete in this genome):
(1) D-Galactose <=> alpha-D-Galactose (R10619, EC 5.1.3.3). Catalysed by aldose 1-epimerase: SPAB_02748.
(2) alpha-D-Galactose <=> alpha-D-Galactose 1-phosphate. ATP + alpha-D-Galactose <=> ADP + alpha-D-Galactose 1-phosphate (R01092, EC 2.7.1.6). Catalysed by galactokinase: SPAB_02747.
(3) alpha-D-Galactose 1-phosphate + UDP-glucose <=> UDP-alpha-D-galactose + D-Glucose 1-phosphate. UDP-glucose + alpha-D-Galactose 1-phosphate <=> D-Glucose 1-phosphate + UDP-alpha-D-galactose (R00955, EC 2.7.7.12). Catalysed by UDPglucose--hexose-1-phosphate uridylyltransferase: SPAB_02746.
(4) UDP-alpha-D-galactose <=> UDP-glucose. UDP-glucose <=> UDP-alpha-D-galactose (R00291, EC 5.1.3.2). Catalysed by UDP-glucose 4-epimerase: SPAB_02745.

Leucine biosynthesis, 2-oxoisovalerate => 2-oxoisocaproate (module M00432, complete in this genome):
(1) 3-Methyl-2-oxobutanoic acid + Acetyl-CoA <=> alpha-Isopropylmalate. alpha-Isopropylmalate + CoA <=> Acetyl-CoA + 3-Methyl-2-oxobutanoic acid + H2O (R01213, EC 2.3.3.13). Catalysed by 2-isopropylmalate synthase: SPAB_00143.
(2) alpha-Isopropylmalate => (2R,3S)-3-Isopropylmalate. alpha-Isopropylmalate <=> 2-Isopropylmaleate + H2O (R03968, EC 4.2.1.33). Catalysed by 3-isopropylmalate/(R)-2-methylmalate dehydratase large subunit: SPAB_00141, SPAB_03271; 3-isopropylmalate/(R)-2-methylmalate dehydratase small subunit: SPAB_00140, SPAB_03270. Then: (2R,3S)-3-Isopropylmalate <=> 2-Isopropylmaleate + H2O (R04001, EC 4.2.1.33). Catalysed by 3-isopropylmalate/(R)-2-methylmalate dehydratase large subunit: SPAB_00141, SPAB_03271; 3-isopropylmalate/(R)-2-methylmalate dehydratase small subunit: SPAB_00140, SPAB_03270.
(3) (2R,3S)-3-Isopropylmalate <=> 4-Methyl-2-oxopentanoate. (2R,3S)-3-Isopropylmalate + NAD+ <=> (2S)-2-Isopropyl-3-oxosuccinate + NADH + H+ (R04426, EC 1.1.1.85). Catalysed by 3-isopropylmalate dehydrogenase: SPAB_00142. Then: 4-Methyl-2-oxopentanoate + CO2 <=> (2S)-2-Isopropyl-3-oxosuccinate (R01652). Non-enzymatic.

Fatty acid biosynthesis, initiation (module M00082, complete in this genome):
(1) Acetyl-CoA <=> Malonyl-CoA. ATP + Acetyl-CoA + HCO3- <=> ADP + Orthophosphate + Malonyl-CoA (R00742, EC 6.4.1.2). Catalysed by acetyl-CoA carboxylase, biotin carboxylase subunit: SPAB_04211; acetyl-CoA carboxylase carboxyl transferase subunit alpha: SPAB_00296; acetyl-CoA carboxylase carboxyl transferase subunit beta: SPAB_00604; acetyl-CoA carboxylase biotin carboxyl carrier protein: SPAB_04210.
(2) Malonyl-CoA <=> Malonyl-[acyl-carrier protein]. Malonyl-CoA + Acyl-carrier protein <=> CoA + Malonyl-[acyl-carrier protein] (R01626, EC 2.3.1.39). Catalysed by [acyl-carrier-protein] S-malonyltransferase: SPAB_02329.
(3) From the substrate of step 1: Acetyl-CoA <=> Acetyl-[acyl-carrier protein]. Reaction R01624. No gene is listed for this step.
(4) Acetyl-[acyl-carrier protein] + Malonyl-[acyl-carrier protein] <=> Acetoacetyl-[acp]. Reaction R04355 (SPAB_00592, SPAB_02326), as in step 1 of module M00083.
* Alternative to steps 3-4: Acetyl-CoA + Malonyl-[acyl-carrier protein] <=> Acetoacetyl-[acp]. Acetyl-CoA + Malonyl-[acyl-carrier protein] <=> Acetoacetyl-[acp] + CoA + CO2 (R10707, EC 2.3.1.180). Catalysed by 3-oxoacyl-[acyl-carrier-protein] synthase III: SPAB_02330.

Pyruvate oxidation, pyruvate => acetyl-CoA (module M00307, complete in this genome):
(1) Pyruvate + Thiamin diphosphate => 2-(alpha-Hydroxyethyl)thiamine diphosphate. Pyruvate + Thiamin diphosphate <=> 2-(alpha-Hydroxyethyl)thiamine diphosphate + CO2 (R00014, EC 1.2.4.1, 2.2.1.6). Catalysed by pyruvate dehydrogenase E1 component: SPAB_00189; acetolactate synthase I/II/III large subunit: SPAB_00147, SPAB_04719, SPAB_04846; acetolactate synthase I/III small subunit: SPAB_00148, SPAB_04717; acetolactate synthase II small subunit: SPAB_04847.
(2) 2-(alpha-Hydroxyethyl)thiamine diphosphate + Enzyme N6-(lipoyl)lysine <=> [Dihydrolipoyllysine-residue acetyltransferase] S-acetyldihydrolipoyllysine + Thiamin diphosphate (R03270, EC 1.2.4.1). Catalysed by pyruvate dehydrogenase E1 component: SPAB_00189.
(3) [Dihydrolipoyllysine-residue acetyltransferase] S-acetyldihydrolipoyllysine => Acetyl-CoA + Enzyme N6-(dihydrolipoyl)lysine. Acetyl-CoA + Enzyme N6-(dihydrolipoyl)lysine <=> CoA + [Dihydrolipoyllysine-residue acetyltransferase] S-acetyldihydrolipoyllysine (R02569, EC 2.3.1.12). Catalysed by pyruvate dehydrogenase E2 component (dihydrolipoyllysine-residue acetyltransferase): SPAB_00190.
* Alternative to steps 1-3: Pyruvate <=> Acetyl-CoA. Pyruvate + CoA + NAD+ <=> Acetyl-CoA + CO2 + NADH + H+ (R00209, EC 1.2.1.104). Catalysed by pyruvate dehydrogenase E1 component: SPAB_00189; dihydrolipoyl dehydrogenase: SPAB_00192; pyruvate dehydrogenase E2 component (dihydrolipoyllysine-residue acetyltransferase): SPAB_00190. Alternatively: 2 Reduced ferredoxin + Acetyl-CoA + CO2 + 2 H+ <=> 2 Oxidized ferredoxin + Pyruvate + CoA (R01196, EC 1.2.7.1). Catalysed by pyruvate-ferredoxin/flavodoxin oxidoreductase: SPAB_01620. Alternatively: Pyruvate + CoA + Oxidized flavodoxin <=> Acetyl-CoA + CO2 + Reduced flavodoxin (R10866, EC 1.2.8.1). Catalysed by pyruvate-ferredoxin/flavodoxin oxidoreductase: SPAB_01620.
(4) Enzyme N6-(dihydrolipoyl)lysine <=> Enzyme N6-(lipoyl)lysine. Reaction R07618 (SPAB_00192), as in step 6 of module M00009.

dTDP-L-Rha biosynthesis, Glc-1P => dTDP-L-Rha (module M00793, complete in this genome):
(1) D-Glucose 1-phosphate <=> dTDP-glucose. dTTP + D-Glucose 1-phosphate <=> Diphosphate + dTDP-glucose (R02328, EC 2.7.7.24). Catalysed by glucose-1-phosphate thymidylyltransferase: SPAB_00935, SPAB_04868.
(2) dTDP-glucose <=> dTDP-4-oxo-6-deoxy-D-glucose. dTDP-glucose <=> dTDP-4-oxo-6-deoxy-D-glucose + H2O (R06513, EC 4.2.1.46). Catalysed by dTDP-glucose 4,6-dehydratase: SPAB_00933, SPAB_04867.
(3) dTDP-4-oxo-6-deoxy-D-glucose <=> dTDP-4-dehydro-beta-L-rhamnose (R06514, EC 5.1.3.13). Catalysed by dTDP-4-dehydrorhamnose 3,5-epimerase: SPAB_00936.
(4) dTDP-4-dehydro-beta-L-rhamnose <=> dTDP-L-rhamnose. dTDP-L-rhamnose + NADP+ <=> dTDP-4-dehydro-beta-L-rhamnose + NADPH + H+ (R02777, EC 1.1.1.133). Catalysed by dTDP-4-dehydrorhamnose reductase: SPAB_00934.

Lipoic acid biosynthesis, plants and bacteria, octanoyl-ACP => dihydrolipoyl-E2/H (module M00881, complete in this genome):
(1) Octanoyl-[acp] <=> [Lipoyl-carrier protein E2]-N6-octanoyl-L-lysine. Octanoyl-[acp] + Lipoyl-carrier protein E2 <=> [Lipoyl-carrier protein E2]-N6-octanoyl-L-lysine + Acyl-carrier protein (R12427, EC 2.3.1.181). Catalysed by lipoyl(octanoyl) transferase: SPAB_02917.
(2) [Lipoyl-carrier protein E2]-N6-octanoyl-L-lysine <=> Enzyme N6-(dihydrolipoyl)lysine. [Lipoyl-carrier protein E2]-N6-octanoyl-L-lysine + [Fe-S] cluster scaffold protein carrying a [4Fe-4S]2+ cluster + 2 S-Adenosyl-L-methionine + 2 Reduced [2Fe-2S] ferredoxin + 8 H+ <=> Enzyme N6-(dihydrolipoyl)lysine + [Fe-S] cluster scaffold protein + 2 Hydrogen sulfide + 4 Fe2+ + 2 L-Methionine + 2 5'-Deoxyadenosine + 2 Oxidized [2Fe-2S] ferredoxin (R12423, EC 2.8.1.8). Catalysed by lipoyl synthase: SPAB_02922.
(3) From the substrate of step 1: Octanoyl-[acp] <=> [Glycine cleavage system H]-N6-octanoyl-L-lysine. Octanoyl-[acp] + Glycine cleavage system H <=> [Glycine cleavage system H]-N6-octanoyl-L-lysine + Acyl-carrier protein (R12428, EC 2.3.1.181). Catalysed by lipoyl(octanoyl) transferase: SPAB_02917.
(4) [Glycine cleavage system H]-N6-octanoyl-L-lysine <=> Dihydrolipoylprotein. [Glycine cleavage system H]-N6-octanoyl-L-lysine + [Fe-S] cluster scaffold protein carrying a [4Fe-4S]2+ cluster + 2 S-Adenosyl-L-methionine + 2 Reduced [2Fe-2S] ferredoxin + 8 H+ <=> Dihydrolipoylprotein + [Fe-S] cluster scaffold protein + 2 Hydrogen sulfide + 4 Fe2+ + 2 L-Methionine + 2 5'-Deoxyadenosine + 2 Oxidized [2Fe-2S] ferredoxin (R12424, EC 2.8.1.8). Catalysed by lipoyl synthase: SPAB_02922.

Thiamine salvage pathway, HMP/HET => TMP (module M00899, complete in this genome):
(1) 5-(2-Hydroxyethyl)-4-methylthiazole <=> 4-Methyl-5-(2-phosphooxyethyl)thiazole. ATP + 5-(2-Hydroxyethyl)-4-methylthiazole <=> ADP + 4-Methyl-5-(2-phosphooxyethyl)thiazole (R04448, EC 2.7.1.50). Catalysed by hydroxyethylthiazole kinase: SPAB_00876.
(2) New starting compound: 4-Amino-5-hydroxymethyl-2-methylpyrimidine <=> 4-Amino-2-methyl-5-(phosphooxymethyl)pyrimidine. ATP + 4-Amino-5-hydroxymethyl-2-methylpyrimidine <=> ADP + 4-Amino-2-methyl-5-(phosphooxymethyl)pyrimidine (R03471, EC 2.7.1.49). Catalysed by hydroxymethylpyrimidine/phosphomethylpyrimidine kinase: SPAB_00877.
(3) 4-Amino-2-methyl-5-(phosphooxymethyl)pyrimidine <=> 4-Amino-5-hydroxymethyl-2-methylpyrimidine diphosphate. Reaction R04509 (SPAB_00877), as in step 7 of module M00127.
(4) 4-Amino-5-hydroxymethyl-2-methylpyrimidine diphosphate + 4-Methyl-5-(2-phosphooxyethyl)thiazole <=> Thiamin monophosphate. 4-Amino-5-hydroxymethyl-2-methylpyrimidine diphosphate + 4-Methyl-5-(2-phosphooxyethyl)thiazole <=> Diphosphate + Thiamin monophosphate (R03223, EC 2.5.1.3). Catalysed by thiamine-phosphate pyrophosphorylase: SPAB_05153.

dTDP-D-Fuc4NAc biosynthesis, Glc-1P => dTDP-D-Fuc4NAc (module M01025, complete in this genome):
(1) D-Glucose 1-phosphate <=> dTDP-glucose. Reaction R02328 (SPAB_00935, SPAB_04868), as in step 1 of module M00793.
(2) dTDP-glucose <=> dTDP-4-oxo-6-deoxy-D-glucose. Reaction R06513 (SPAB_00933, SPAB_04867), as in step 2 of module M00793.
(3) dTDP-4-oxo-6-deoxy-D-glucose <=> dTDP-4-amino-4,6-dideoxy-D-galactose. dTDP-4-amino-4,6-dideoxy-D-galactose + 2-Oxoglutarate <=> dTDP-4-oxo-6-deoxy-D-glucose + L-Glutamate (R04438, EC 2.6.1.59). Catalysed by dTDP-4-amino-4,6-dideoxygalactose transaminase: SPAB_04870.
(4) dTDP-4-amino-4,6-dideoxy-D-galactose <=> dTDP-4-acetamido-4,6-dideoxy-alpha-D-galactose. Acetyl-CoA + dTDP-4-amino-4,6-dideoxy-D-galactose <=> CoA + dTDP-4-acetamido-4,6-dideoxy-alpha-D-galactose (R10142, EC 2.3.1.210). Catalysed by dTDP-4-amino-4,6-dideoxy-D-galactose acyltransferase: SPAB_04869.

Serine biosynthesis, glycerate-3P => serine (module M00020, complete in this genome):
(1) 3-Phospho-D-glycerate <=> 3-Phosphonooxypyruvate. 3-Phospho-D-glycerate + NAD+ <=> 3-Phosphonooxypyruvate + NADH + H+ (R01513, EC 1.1.1.95). Catalysed by D-3-phosphoglycerate dehydrogenase / 2-oxoglutarate reductase: SPAB_03816.
(2) 3-Phosphonooxypyruvate <=> O-Phospho-L-serine. O-Phospho-L-serine + 2-Oxoglutarate <=> 3-Phosphonooxypyruvate + L-Glutamate (R04173, EC 2.6.1.52). Catalysed by phosphoserine aminotransferase: SPAB_02539.
(3) O-Phospho-L-serine <=> L-Serine. O-Phospho-L-serine + H2O <=> L-Serine + Orthophosphate (R00582, EC 3.1.3.3). Catalysed by phosphoserine phosphatase: SPAB_05756.

Phenylalanine biosynthesis, chorismate => phenylpyruvate => phenylalanine (module M00024, complete in this genome):
(1) Chorismate <=> Prephenate (R01715, EC 5.4.99.5). Catalysed by chorismate mutase: SPAB_02089; chorismate mutase / prephenate dehydratase: SPAB_03378; chorismate mutase / prephenate dehydrogenase: SPAB_03380.
(2) Prephenate <=> Phenylpyruvate. Prephenate <=> Phenylpyruvate + H2O + CO2 (R01373, EC 4.2.1.51, 4.2.1.91). Catalysed by cyclohexadienyl dehydratase: SPAB_01306, SPAB_02141, SPAB_02206; chorismate mutase / prephenate dehydratase: SPAB_03378.
(3) Phenylpyruvate <=> L-Phenylalanine. L-Phenylalanine + 2-Oxoglutarate <=> Phenylpyruvate + L-Glutamate (R00694, EC 2.6.1.1, 2.6.1.57, 2.6.1.9). Catalysed by aspartate aminotransferase: SPAB_02515; histidinol-phosphate aminotransferase: SPAB_00960; aromatic-amino-acid transaminase: SPAB_05233.

Tyrosine biosynthesis, chorismate => HPP => tyrosine (module M00025, complete in this genome):
(1) Chorismate <=> Prephenate. Reaction R01715 (SPAB_02089, SPAB_03378, SPAB_03380), as in step 1 of module M00024.
(2) Prephenate <=> 3-(4-Hydroxyphenyl)pyruvate. Prephenate + NAD+ <=> 3-(4-Hydroxyphenyl)pyruvate + CO2 + NADH + H+ (R01728, EC 1.3.1.12). Catalysed by chorismate mutase / prephenate dehydrogenase: SPAB_03380.
(3) 3-(4-Hydroxyphenyl)pyruvate <=> L-Tyrosine. L-Tyrosine + 2-Oxoglutarate <=> 3-(4-Hydroxyphenyl)pyruvate + L-Glutamate (R00734, EC 2.6.1.1, 2.6.1.57, 2.6.1.9). Catalysed by aspartate aminotransferase: SPAB_02515; histidinol-phosphate aminotransferase: SPAB_00960; aromatic-amino-acid transaminase: SPAB_05233.

Proline biosynthesis, glutamate => proline (module M00015, complete in this genome):
(1) L-Glutamate <=> L-Glutamyl 5-phosphate. ATP + L-Glutamate <=> ADP + L-Glutamyl 5-phosphate (R00239, EC 2.7.2.11). Catalysed by glutamate 5-kinase: SPAB_03279.
(2) L-Glutamyl 5-phosphate <=> L-Glutamate 5-semialdehyde. L-Glutamate 5-semialdehyde + Orthophosphate + NADP+ <=> L-Glutamyl 5-phosphate + NADPH + H+ (R03313, EC 1.2.1.41). Catalysed by glutamate-5-semialdehyde dehydrogenase: SPAB_03278.
(3) L-Glutamate 5-semialdehyde <=> (S)-1-Pyrroline-5-carboxylate. L-Glutamate 5-semialdehyde <=> (S)-1-Pyrroline-5-carboxylate + H2O (R03314). Non-enzymatic.
(4) (S)-1-Pyrroline-5-carboxylate <=> L-Proline. L-Proline + NADP+ <=> (S)-1-Pyrroline-5-carboxylate + NADPH + H+ (R01251, EC 1.5.1.2). Catalysed by pyrroline-5-carboxylate reductase: SPAB_03204.

UDP-Glc biosynthesis, Glc => UDP-Glc (module M00549, complete in this genome):
(1) alpha-D-Glucose <=> alpha-D-Glucose 6-phosphate. Reaction R01786 (SPAB_00557), as in step 1 of module M00001.
(2) alpha-D-Glucose 6-phosphate <=> D-Glucose 1-phosphate. D-Glucose 1-phosphate <=> alpha-D-Glucose 6-phosphate (R00959, EC 5.4.2.2). Catalysed by phosphoglucomutase: SPAB_02840.
(3) D-Glucose 1-phosphate <=> UDP-glucose. UTP + D-Glucose 1-phosphate <=> Diphosphate + UDP-glucose (R00289, EC 2.7.7.9). Catalysed by UTP--glucose-1-phosphate uridylyltransferase: SPAB_00932, SPAB_01489.

Phosphatidylethanolamine (PE) biosynthesis, PA => PS => PE (module M00093, complete in this genome):
(1) Phosphatidate <=> CDP-diacylglycerol. CTP + Phosphatidate <=> Diphosphate + CDP-diacylglycerol (R01799, EC 2.7.7.41). Catalysed by phosphatidate cytidylyltransferase: SPAB_00285.
(2) CDP-diacylglycerol <=> Phosphatidylserine. CDP-diacylglycerol + L-Serine <=> CMP + Phosphatidylserine (R01800, EC 2.7.8.8). Catalysed by CDP-diacylglycerol---serine O-phosphatidyltransferase: SPAB_00323.
(3) Phosphatidylserine <=> Phosphatidylethanolamine. Phosphatidylserine <=> Phosphatidylethanolamine + CO2 (R02055, EC 4.1.1.65). Catalysed by phosphatidylserine decarboxylase: SPAB_05481.

Arginine biosynthesis, ornithine => arginine (module M00844, complete in this genome):
(1) Carbamoyl phosphate + L-Ornithine <=> L-Citrulline. Carbamoyl phosphate + L-Ornithine <=> Orthophosphate + L-Citrulline (R01398, EC 2.1.3.3). Catalysed by ornithine carbamoyltransferase: SPAB_05619, SPAB_05626.
(2) L-Citrulline + L-Aspartate <=> N-(L-Arginino)succinate. ATP + L-Citrulline + L-Aspartate <=> AMP + Diphosphate + N-(L-Arginino)succinate (R01954, EC 6.3.4.5). Catalysed by argininosuccinate synthase: SPAB_04102.
(3) N-(L-Arginino)succinate <=> L-Arginine + Fumarate. N-(L-Arginino)succinate <=> Fumarate + L-Arginine (R01086, EC 4.3.2.1). Catalysed by argininosuccinate lyase: SPAB_05108.

Sulfoquinovose degradation, sulfoglycolytic Embden-Meyerhof pathway, beta-sulfoquinovose => (S)-DHPS (module M01049, complete in this genome):
(1) 6-Sulfo-beta-D-quinovose <=> 6-Deoxy-6-sulfo-D-fructose (R10765, EC 5.3.1.31). Catalysed by sulfoquinovose isomerase: SPAB_04980.
(2) 6-Deoxy-6-sulfo-D-fructose <=> 6-Deoxy-6-sulfo-D-fructose 1-phosphate. ATP + 6-Deoxy-6-sulfo-D-fructose <=> ADP + 6-Deoxy-6-sulfo-D-fructose 1-phosphate (R10970, EC 2.7.1.184). Catalysed by sulfofructose kinase: SPAB_04984.
(3) 6-Deoxy-6-sulfo-D-fructose 1-phosphate <=> (2S)-3-Sulfolactaldehyde. 6-Deoxy-6-sulfo-D-fructose 1-phosphate <=> Glycerone phosphate + (2S)-3-Sulfolactaldehyde (R10760, EC 4.1.2.57). Catalysed by sulfofructosephosphate aldolase: SPAB_04981.
(4) (2S)-3-Sulfolactaldehyde <=> (2S)-2,3-Dihydroxypropane-1-sulfonate. (2S)-2,3-Dihydroxypropane-1-sulfonate + NAD+ <=> (2S)-3-Sulfolactaldehyde + NADH + H+ (R10719, EC 1.1.1.373). Catalysed by 4-hydroxybutyrate dehydrogenase / sulfolactaldehyde 3-reductase: SPAB_04982.

GDP-Man biosynthesis, Fru-6P => GDP-Man (module M01000, complete in this genome):
(1) D-Fructose 6-phosphate <=> D-Mannose 6-phosphate. D-Mannose 6-phosphate <=> D-Fructose 6-phosphate (R00772, EC 5.3.1.8). Catalysed by mannose-6-phosphate isomerase: SPAB_01852.
(2) D-Mannose 6-phosphate <=> D-Mannose 1-phosphate (R01818, EC 5.4.2.8). Catalysed by phosphomannomutase: SPAB_00926, SPAB_00948.
(3) D-Mannose 1-phosphate <=> GDP-mannose. GTP + D-Mannose 1-phosphate <=> Diphosphate + GDP-mannose (R00885, EC 2.7.7.13). Catalysed by mannose-1-phosphate guanylyltransferase: SPAB_00925, SPAB_00947.

Cysteine biosynthesis, serine => cysteine (module M00021, complete in this genome):
(1) L-Serine <=> O-Acetyl-L-serine. L-Serine + Acetyl-CoA <=> O-Acetyl-L-serine + CoA (R00586, EC 2.3.1.30). Catalysed by serine O-acetyltransferase: SPAB_04596.
(2) O-Acetyl-L-serine + Hydrogen sulfide <=> L-Cysteine. O-Acetyl-L-serine + Hydrogen sulfide <=> L-Cysteine + Acetate (R00897, EC 2.5.1.47). Catalysed by cysteine synthase: SPAB_00526, SPAB_03117.

C10-C20 isoprenoid biosynthesis, bacteria (module M00364, complete in this genome):
(1) Dimethylallyl diphosphate + Isopentenyl diphosphate <=> Geranyl diphosphate. Dimethylallyl diphosphate + Isopentenyl diphosphate <=> Diphosphate + Geranyl diphosphate (R01658, EC 2.5.1.1). Catalysed by farnesyl diphosphate synthase: SPAB_03160.
(2) Geranyl diphosphate + Isopentenyl diphosphate <=> trans,trans-Farnesyl diphosphate. Geranyl diphosphate + Isopentenyl diphosphate <=> Diphosphate + trans,trans-Farnesyl diphosphate (R02003, EC 2.5.1.10). Catalysed by farnesyl diphosphate synthase: SPAB_03160.
(3) trans,trans-Farnesyl diphosphate + Isopentenyl diphosphate <=> Geranylgeranyl diphosphate. Reaction R02061. No gene is listed for this step.

Glutathione biosynthesis, glutamate => glutathione (module M00118, complete in this genome):
(1) L-Glutamate <=> gamma-L-Glutamyl-L-cysteine. ATP + L-Glutamate + L-Cysteine <=> ADP + Orthophosphate + gamma-L-Glutamyl-L-cysteine (R00894, EC 6.3.2.2). Catalysed by glutamate---cysteine ligase: SPAB_03503; glutamate---cysteine ligase / carboxylate-amine ligase: SPAB_02981.
(2) gamma-L-Glutamyl-L-cysteine <=> Glutathione. ATP + gamma-L-Glutamyl-L-cysteine + Glycine <=> ADP + Orthophosphate + Glutathione (R00497, EC 6.3.2.3). Catalysed by glutathione synthase: SPAB_03860.

Phosphate acetyltransferase-acetate kinase pathway, acetyl-CoA => acetate (module M00579, complete in this genome):
(1) Acetyl-CoA <=> Acetyl phosphate. Acetyl-CoA + Orthophosphate <=> CoA + Acetyl phosphate (R00230, EC 2.3.1.8). Catalysed by phosphotransacetylase: SPAB_00486; phosphate acetyltransferase: SPAB_00636.
(2) Acetyl phosphate <=> Acetate. ATP + Acetate <=> ADP + Acetyl phosphate (R00315, EC 2.7.2.1). Catalysed by acetate kinase: SPAB_00637.

Glycogen degradation, glycogen => glucose-6P (module M00855, complete in this genome):
(1) Starch <=> D-Glucose 1-phosphate. Starch + Orthophosphate <=> Amylose + D-Glucose 1-phosphate (R02111, EC 2.4.1.1). Catalysed by glycogen phosphorylase: SPAB_04374, SPAB_04389; 4-alpha-glucanotransferase: SPAB_04373; glycogen debranching enzyme: SPAB_04392.
(2) D-Glucose 1-phosphate <=> D-Glucose 6-phosphate (R08639, EC 5.4.2.2). Catalysed by phosphoglucomutase: SPAB_02840.

Proline degradation, proline => glutamate (module M00970, complete in this genome):
(1) L-Proline <=> (S)-1-Pyrroline-5-carboxylate. L-Proline + Quinone <=> (S)-1-Pyrroline-5-carboxylate + Hydroquinone (R01253, EC 1.5.5.2). Catalysed by RHH-type transcriptional regulator, proline utilization regulon repressor / proline dehydrogenase / delta 1-pyrroline-5-carboxylate dehydrogenase: SPAB_02423.
(2) (S)-1-Pyrroline-5-carboxylate <=> L-Glutamate 5-semialdehyde. L-Glutamate 5-semialdehyde <=> (S)-1-Pyrroline-5-carboxylate + H2O (R03314). Non-enzymatic.
(3) L-Glutamate 5-semialdehyde <=> L-Glutamate. L-Glutamate 5-semialdehyde + NADP+ + H2O <=> L-Glutamate + NADPH + H+ (R13148, EC 1.2.1.88). Catalysed by RHH-type transcriptional regulator, proline utilization regulon repressor / proline dehydrogenase / delta 1-pyrroline-5-carboxylate dehydrogenase: SPAB_02423.

GDP-L-Fuc biosynthesis, GDP-Man => GDP-L-Fuc (module M01016, complete in this genome):
(1) GDP-mannose <=> GDP-4-dehydro-6-deoxy-D-mannose. GDP-mannose <=> GDP-4-dehydro-6-deoxy-D-mannose + H2O (R00888, EC 4.2.1.47). Catalysed by GDPmannose 4,6-dehydratase: SPAB_00921.
(2) GDP-4-dehydro-6-deoxy-D-mannose <=> GDP-L-fucose. GDP-L-fucose + NADP+ <=> GDP-4-dehydro-6-deoxy-D-mannose + NADPH + H+ (R05692, EC 1.1.1.271). Catalysed by GDP-L-fucose synthase: SPAB_00922.

UDP-ManNAcA biosynthesis, UDP-GlcNAc => UDP-ManNAcA (module M01014, complete in this genome):
(1) UDP-N-acetyl-alpha-D-glucosamine <=> UDP-N-acetyl-D-mannosamine (R00420, EC 5.1.3.14). Catalysed by UDP-N-acetylglucosamine 2-epimerase (non-hydrolysing): SPAB_04865.
(2) UDP-N-acetyl-D-mannosamine <=> UDP-N-acetyl-D-mannosaminouronate. UDP-N-acetyl-D-mannosamine + 2 NAD+ + H2O <=> UDP-N-acetyl-D-mannosaminouronate + 2 NADH + 2 H+ (R03317, EC 1.1.1.336). Catalysed by UDP-N-acetyl-D-mannosaminuronic acid dehydrogenase: SPAB_04866.

Cobalamin biosynthesis, anaerobic, uroporphyrinogen III => sirohydrochlorin => cobyrinate a,c-diamide (module M00924, partly present):
(1) Uroporphyrinogen III <=> Precorrin 2. Reaction R03194 (SPAB_04328, SPAB_04884), as in step 6 of module M00846.
(2) Precorrin 2 <=> Sirohydrochlorin. Reaction R03947 (SPAB_04328), as in step 7 of module M00846.
(3) Sirohydrochlorin <=> Cobalt-sirohydrochlorin. Sirohydrochlorin + Cobalt ion <=> Cobalt-sirohydrochlorin + 2 H+ (R05807, EC 4.99.1.3). Catalysed by sirohydrochlorin cobaltochelatase: SPAB_01080.
(4) Cobalt-sirohydrochlorin <=> Cobalt-factor III. Cobalt-sirohydrochlorin + S-Adenosyl-L-methionine <=> Cobalt-factor III + S-Adenosyl-L-homocysteine (R05808, EC 2.1.1.151). Catalysed by precorrin-2/cobalt-factor-2 C20-methyltransferase: SPAB_01081.
(5) Cobalt-factor III <=> Cobalt-precorrin 4. S-Adenosyl-L-methionine + Cobalt-factor III + Reduced acceptor <=> S-Adenosyl-L-homocysteine + Cobalt-precorrin 4 + Acceptor (R11580, EC 2.1.1.272). Catalysed by precorrin-3B C17-methyltransferase / cobalt-factor III methyltransferase: SPAB_01078.
(6) Cobalt-precorrin 4 <=> Cobalt-precorrin 5A. Cobalt-precorrin 4 + S-Adenosyl-L-methionine <=> Cobalt-precorrin 5A + S-Adenosyl-L-homocysteine (R05810, EC 2.1.1.271). Catalysed by precorrin-4/cobalt-precorrin-4 C11-methyltransferase: SPAB_01076.
(7) Cobalt-precorrin 5A <=> Cobalt-precorrin 5B. Cobalt-precorrin 5A + H2O <=> Cobalt-precorrin 5B + Acetaldehyde (R07772, EC 3.7.1.12). Catalysed by cobalt-precorrin 5A hydrolase: SPAB_01077.
(8) Cobalt-precorrin 5B <=> Cobalt-precorrin 6. Cobalt-precorrin 5B + S-Adenosyl-L-methionine <=> Cobalt-precorrin 6 + S-Adenosyl-L-homocysteine (R07773, EC 2.1.1.195). Catalysed by cobalt-precorrin-5B (C1)-methyltransferase: SPAB_01073.
(9) Cobalt-precorrin 6 <=> Cobalt-dihydro-precorrin 6. Cobalt-precorrin 6 + NADH + H+ <=> Cobalt-dihydro-precorrin 6 + NAD+ (R05812, EC 1.3.1.106). Catalysed by precorrin-6A/cobalt-precorrin-6A reductase: SPAB_01079.
(10) Cobalt-dihydro-precorrin 6 <=> Cobalt-precorrin 7. Cobalt-dihydro-precorrin 6 + S-Adenosyl-L-methionine <=> Cobalt-precorrin 7 + S-Adenosyl-L-homocysteine + CO2 (R07774, EC 2.1.1.196). Catalysed by cobalt-precorrin-6B (C15)-methyltransferase: SPAB_01075.
(11) Cobalt-precorrin 7 <=> Cobalt-precorrin 8. Cobalt-precorrin 7 + S-Adenosyl-L-methionine <=> Cobalt-precorrin 8 + S-Adenosyl-L-homocysteine (R07775, EC 2.1.1.289). Catalysed by cobalt-precorrin-7 (C5)-methyltransferase: SPAB_01074.
(12) Cobalt-precorrin 8 <=> Cobyrinate (R05814, EC 5.4.99.60). Catalysed by precorrin-8X/cobalt-precorrin-8 methylmutase: SPAB_01072.
(13) Cobyrinate <=> Cob(II)yrinate a,c diamide. Cobyrinate + 2 L-Glutamine + 2 ATP + 2 H2O <=> Cob(II)yrinate a,c diamide + 2 L-Glutamate + 2 ADP + 2 Orthophosphate (R05815, EC 6.3.5.11). Catalysed by cobyrinic acid a,c-diamide synthase: SPAB_01070.

Reductive pentose phosphate cycle (Calvin cycle) (module M00165, partly present):
(1) CO2 + D-Ribulose 1,5-bisphosphate <=> 3-Phospho-D-glycerate. Reaction R00024. No gene is listed for this step.
(2) 3-Phospho-D-glycerate <=> 3-Phospho-D-glyceroyl phosphate. Reaction R01512 (SPAB_03827), as in step 7 of module M00001.
(3) 3-Phospho-D-glyceroyl phosphate <=> D-Glyceraldehyde 3-phosphate. Reaction R01061 (SPAB_02056), as in step 6 of module M00001.
(4) D-Glyceraldehyde 3-phosphate <=> Glycerone phosphate. Reaction R01015 (SPAB_05055), as in step 5 of module M00001.
(5) D-Glyceraldehyde 3-phosphate + Glycerone phosphate <=> D-Fructose 1,6-bisphosphate. Reaction R01068 (SPAB_03826, SPAB_00882), as in step 4 of module M00001.
(6) D-Fructose 1,6-bisphosphate <=> D-Fructose 6-phosphate. Reaction R00762 (SPAB_05060, SPAB_05556), as in step 8 of module M00003.
(7) D-Fructose 6-phosphate + D-Glyceraldehyde 3-phosphate <=> D-Erythrose 4-phosphate + D-Xylulose 5-phosphate. Reaction R01067 (SPAB_00478, SPAB_00633, SPAB_00634, SPAB_02688, SPAB_02689, SPAB_03835), as in step 8 of module M00004.
(8) D-Erythrose 4-phosphate + Glycerone phosphate <=> Sedoheptulose 1,7-bisphosphate. Sedoheptulose 1,7-bisphosphate <=> Glycerone phosphate + D-Erythrose 4-phosphate (R01829, EC 4.1.2.13). Catalysed by fructose-bisphosphate aldolase, class II: SPAB_03826; fructose-bisphosphate aldolase, class I: SPAB_00882.
(9) From the product of step 7: D-Erythrose 4-phosphate + D-Fructose 6-phosphate <=> Sedoheptulose 7-phosphate + D-Glyceraldehyde 3-phosphate. Reaction R08575 (SPAB_00008, SPAB_00479), as in step 7 of module M00004.
(10) From the product of step 8: Sedoheptulose 1,7-bisphosphate <=> Sedoheptulose 7-phosphate. Reaction R01845. No gene is listed for this step.
(11) Sedoheptulose 7-phosphate + D-Glyceraldehyde 3-phosphate <=> D-Ribose 5-phosphate + D-Xylulose 5-phosphate. Reaction R01641 (SPAB_00478, SPAB_00633, SPAB_00634, SPAB_02688, SPAB_02689, SPAB_03835), as in step 6 of module M00004.
(12) D-Ribose 5-phosphate <=> D-Ribulose 5-phosphate. Reaction R01056 (SPAB_03818), as in step 5 of module M00004.
(13) From the product of step 11: D-Xylulose 5-phosphate <=> D-Ribulose 5-phosphate. Reaction R01529 (SPAB_04334, SPAB_05054), as in step 4 of module M00004.
(14) D-Ribulose 5-phosphate <=> D-Ribulose 1,5-bisphosphate. ATP + D-Ribulose 5-phosphate <=> ADP + D-Ribulose 1,5-bisphosphate (R01523, EC 2.7.1.19). Catalysed by phosphoribulokinase: SPAB_04310.

Reductive citrate cycle (Arnon-Buchanan cycle) (module M00173, partly present):
(1) Acetyl-CoA <=> Pyruvate. Reaction R01196 (SPAB_01620), as in the alternative to steps 1-3 of module M00307. Alternatively: Reaction R10866 (SPAB_01620), as in the alternative to steps 1-3 of module M00307.
(2) Pyruvate <=> Phosphoenolpyruvate. ATP + Pyruvate + H2O <=> AMP + Phosphoenolpyruvate + Orthophosphate (R00199, EC 2.7.9.2). Catalysed by pyruvate, water dikinase: SPAB_01985.
